# Caprolactam degradation - Salmonella enterica subsp. enterica serovar Gallinarum/pullorum RKS5078
KEGG pathway sel00930
Organism: Salmonella enterica subsp. enterica serovar Gallinarum/pullorum RKS5078 (Prokaryotes > Bacteria > Enterobacteria > Salmonella)
Derived from the reference map by orthology, which does not show that the pathway is active here.
Class: Metabolism > Xenobiotics biodegradation and metabolism

Reactions:
  5-Carboxy-2-pentenoyl-CoA => (3S)-3-Hydroxyadipyl-CoA. 5-Carboxy-2-pentenoyl-CoA + H2O <=> (3S)-3-Hydroxyadipyl-CoA (R06942, EC 4.2.1.17). Catalysed by 3-hydroxyacyl-CoA dehydrogenase / enoyl-CoA hydratase / 3-hydroxybutyryl-CoA epimerase: yfcX (SPUL_0496); 3-hydroxyacyl-CoA dehydrogenase / enoyl-CoA hydratase / 3-hydroxybutyryl-CoA epimerase / enoyl-CoA isomerase: fadB (SPUL_3449).
  (3S)-3-Hydroxyadipyl-CoA => 3-Oxoadipyl-CoA. (3S)-3-Hydroxyadipyl-CoA + NAD+ <=> 3-Oxoadipyl-CoA + NADH + H+ (R06941, EC 1.1.1.35). Catalysed by 3-hydroxyacyl-CoA dehydrogenase / enoyl-CoA hydratase / 3-hydroxybutyryl-CoA epimerase: yfcX; 3-hydroxyacyl-CoA dehydrogenase / enoyl-CoA hydratase / 3-hydroxybutyryl-CoA epimerase / enoyl-CoA isomerase: fadB.
